One subsystem of KBase model GCF_000325745.1, a genome-scale metabolic model of Liberibacter crescens BT-1: 11 reactions and 12 genes.
The model file names no subsystems; reactions are grouped by the subsystem or pathway that their identifiers have in BiGG, VMH, KEGG or MetaCyc, so a group may be only a fragment of its pathway.

- 2-Oxoglutarate + L-histidinol-phosphate <-> L-Glutamate + imidazole acetol-phosphate in the cytosol. 5-Amino-2-oxopentanoate:2-oxoglutarate aminotransferase (EC 2.6.1.9), encoded by B488_RS05475.
- ATP + PRPP -> PPi + H+ + Phosphoribosyl-ATP in the cytosol. 1-(5-phospho-D-ribosyl)-ATP:diphosphate phospho-alpha-D-ribosyl-transferase (EC 2.4.2.17), encoded by B488_RS04805 or B488_RS04800.
- H2O + Phosphoribosyl-ATP -> PPi + 2 H+ + Phosphoribosyl-AMP in the cytosol. Phosphoribosyl-ATP pyrophosphohydrolase (EC 3.6.1.31), encoded by B488_RS05060 and B488_RS06620.
- H2O + Phosphoribosyl-AMP <-> phosphoribosylformiminoaicar-phosphate in the cytosol. 1-(5-phospho-D-ribosyl)-AMP 1,6-hydrolase (EC 3.5.4.19), encoded by B488_RS05060 and B488_RS06620.
- H+ + phosphoribosylformiminoaicar-phosphate <-> phosphoribulosylformimino-AICAR-phosphate in the cytosol. N-(5'-Phospho-D-ribosylformimino)-5-amino-1- (5''-phospho-D-ribosyl)-4-imidazolecarboxamide ketol-isomerase (EC 5.3.1.16), encoded by B488_RS06610.
- L-Glutamine + phosphoribulosylformimino-AICAR-phosphate -> L-Glutamate + 2 H+ + D-erythro-imidazol-glycerol-phosphate + AICAR in the cytosol. Imidazole-glycerol-3-phosphate synthase (EC 2.4.2.-, 4.1.3.-, 4.3.2.10), encoded by B488_RS06615 and B488_RS06605.
- D-erythro-imidazol-glycerol-phosphate -> H2O + imidazole acetol-phosphate in the cytosol. D-erythro-1-(Imidazol-4-yl)glycerol 3-phosphate hydro-lyase (EC 4.2.1.19), encoded by B488_RS06600.
- H2O + L-histidinol-phosphate -> Phosphate + L-Histidinol in the cytosol. L-Histidinol-phosphate phosphohydrolase (EC 3.1.3.15), encoded by B488_RS05420.
- NAD + L-Histidinol <-> NADH + H+ + L-Histidinal in the cytosol. L-Histidinol:NAD+ oxidoreductase (EC 1.1.1.23), encoded by B488_RS04810.
- H2O + NAD + L-Histidinal -> NADH + 2 H+ + L-Histidine in the cytosol. L-Histidinal:NAD+ oxidoreductase (EC 1.1.1.23), encoded by B488_RS04810.
- H2O + NAD + Imidazole acetaldehyde -> NADH + 2 H+ + 4-Imidazoleacetate in the cytosol. Imidazole acetaldehyde:NAD+ oxidoreductase (EC 1.2.1.3), encoded by B488_RS04015.

Genes: B488_RS05475, B488_RS04805, B488_RS04800, B488_RS05420, B488_RS04810, B488_RS05060, B488_RS06620, B488_RS06610, B488_RS06615, B488_RS06605, B488_RS04015, B488_RS06600

Subsystem: Histidine metabolism